One subsystem of S1SBMLmodel (Benjamin-Reyes-S/MitoCore-curation-workflow), a genome-scale metabolic model of Homo sapiens: 4 reactions and 4 genes.

1. HISD L-Histidine --> Urocanate + Ammonia, EC 4.3.1.3
   L-Histidine → Ammonia + Urocanate  (cytosol)
   Genes: HAL

2. URCN Urocanate + H2O --> 4-Imidazolone-5-propanoate, EC 4.2.1.49
   H2O + Urocanate → 4-Imidazolone-5-propanoate  (cytosol)
   Genes: UROC1

3. IZPN 4-Imidazolone-5-propanoate + H2O --> N-Formimino-L-glutamate, EC 3.5.2.7
   H2O + 4-Imidazolone-5-propanoate → H + N-Formimino-L-glutamate  (cytosol)
   Genes: AMDHD1

4. GluForTx 5-Formiminotetrahydrofolate + L-Glutamate --> Tetrahydrofolate + N-Formimino-L-glutamate, EC 2.1.2.5, 4.3.1.4
   H + Tetrahydrofolate + N-Formimino-L-glutamate ⇌ L-Glutamate + 5-Formiminotetrahydrofolate  (cytosol)
   Genes: FTCD

Genes: HAL, UROC1, AMDHD1, FTCD

Subsystem: Histidine degradation